One subsystem of EMBL GEMs bacterium endosymbiont of Pedicinus badii PRUG, a genome-scale metabolic model of bacterium endosymbiont of Pedicinus badii PRUG: 17 reactions and 13 genes.
The model file names no subsystems; reactions are grouped by the subsystem or pathway that their identifiers have in BiGG, VMH, KEGG or MetaCyc, so a group may be only a fragment of its pathway.

1. Acetyl-CoA carboxylase, EC 6.4.1.2
   Acetyl-CoA + ATP + Bicarbonate => ADP + H+ + Malonyl-CoA + Phosphate  (cytosol)

2. Malonyl-CoA-ACP transacylase, EC 2.3.1.86
   Acyl carrier protein + Malonyl-CoA <=> CoA + Malonyl-[acyl-carrier protein]  (cytosol)
   Genes: WP_080872267.1 or (WP_080872267.1 and WP_080872273.1)

3. Fatty acid biosynthesis (n-C12:0)
   Acetoacetyl-ACP + 14 H+ + 4 Malonyl-[acyl-carrier protein] + 10 NADPH => 4 Acyl carrier protein + 4 CO2 + Dodecanoyl-ACP (n-C12:0ACP) + 5 H2O + 10 NADP+  (cytosol)
   Genes: (WP_080872269.1 and WP_080872276.1 and WP_080872385.1 and WP_080872617.1) or (WP_080872269.1 and WP_080872276.1 and WP_080872385.1 and WP_080872647.1) or (WP_080872269.1 and WP_080872385.1 and WP_080872522.1 and WP_080872617.1) or (WP_080872269.1 and WP_080872385.1 and WP_080872522.1 and WP_080872647.1)

4. Acetyl-CoA ACP transacylase, EC 2.3.1.86
   Acyl carrier protein + Acetyl-CoA <=> Acetyl-ACP + CoA  (cytosol)
   Genes: WP_080872264.1 or (WP_080872264.1 and WP_080872273.1)

5. Beta-ketoacyl-ACP synthase, EC 2.3.1.86
   Acetyl-ACP + H+ + Malonyl-[acyl-carrier protein] => Acyl carrier protein + Acetoacetyl-ACP + CO2  (cytosol)
   Genes: WP_080872276.1 or WP_080872522.1

6. Fatty acid biosynthesis (n-C14:0)
   Acetoacetyl-ACP + 17 H+ + 5 Malonyl-[acyl-carrier protein] + 12 NADPH => 5 Acyl carrier protein + 5 CO2 + 6 H2O + Myristoyl-ACP (n-C14:0ACP) + 12 NADP+  (cytosol)
   Genes: (WP_080872269.1 and WP_080872276.1 and WP_080872385.1 and WP_080872617.1) or (WP_080872269.1 and WP_080872276.1 and WP_080872385.1 and WP_080872647.1) or (WP_080872269.1 and WP_080872385.1 and WP_080872522.1 and WP_080872617.1) or (WP_080872269.1 and WP_080872385.1 and WP_080872522.1 and WP_080872647.1)

7. Phosphatidic acid synthase (Ecoli)
   Glycerol 3-phosphate + 0.14 Cis-hexadec-9-enoyl-[acyl-carrier protein] (n-C16:1) + 0.04 Myristoyl-ACP (n-C14:0ACP) + Cis-octadec-11-enoyl-[acyl-carrier protein] (n-C18:1) + 0.72 Palmitoyl-ACP (n-C16:0ACP) + 0.1 Cis-tetradec-7-enoyl-[acyl-carrier protein] (n-C14:1) => 2 Acyl carrier protein + 0.02 Phosphatidate (E.coli)  (cytosol)
   Genes: WP_080873038.1 and WP_080873129.1

8. CDP-Diacylglycerol synthetase (Ecoli)
   CTP + H+ + 0.02 Phosphatidate (E.coli) <=> Diphosphate + 0.02 CDPdiacylglycerol (E coli)  (cytosol)

9. Phosphatidylserine syntase (Ecoli)
   L-Serine + 0.02 CDPdiacylglycerol (E coli) <=> CMP + H+ + 0.02 Phosphatidylserine (Ecoli)  (cytosol)
   Genes: WP_080872609.1

10. Phosphatidylserine decarboxylase (Ecoli), EC 4.1.1.65
   H+ + 0.02 Phosphatidylserine (Ecoli) => CO2 + 0.02 Phosphatidylethanolamine (ecoli)  (cytosol)
   Genes: WP_080873141.1

11. Fatty acid biosynthesis (n-C14:1)
   Acetoacetyl-ACP + 16 H+ + 5 Malonyl-[acyl-carrier protein] + 11 NADPH => 5 Acyl carrier protein + 5 CO2 + 6 H2O + 11 NADP+ + Cis-tetradec-7-enoyl-[acyl-carrier protein] (n-C14:1)  (cytosol)
   Genes: WP_080872269.1 and WP_080872385.1 and WP_080872522.1 and WP_080872617.1 and WP_080872647.1

12. Fatty acid biosynthesis (n-C16:0)
   Acetoacetyl-ACP + 20 H+ + 6 Malonyl-[acyl-carrier protein] + 14 NADPH => 6 Acyl carrier protein + 6 CO2 + 7 H2O + 14 NADP+ + Palmitoyl-ACP (n-C16:0ACP)  (cytosol)
   Genes: (WP_080872269.1 and WP_080872276.1 and WP_080872385.1 and WP_080872617.1) or (WP_080872269.1 and WP_080872276.1 and WP_080872385.1 and WP_080872647.1) or (WP_080872269.1 and WP_080872385.1 and WP_080872522.1 and WP_080872617.1) or (WP_080872269.1 and WP_080872385.1 and WP_080872522.1 and WP_080872647.1)

13. Fatty acid biosynthesis (n-C16:1)
   Acetoacetyl-ACP + 19 H+ + 6 Malonyl-[acyl-carrier protein] + 13 NADPH => 6 Acyl carrier protein + 6 CO2 + 7 H2O + Cis-hexadec-9-enoyl-[acyl-carrier protein] (n-C16:1) + 13 NADP+  (cytosol)
   Genes: WP_080872269.1 and WP_080872385.1 and WP_080872522.1 and WP_080872617.1 and WP_080872647.1

14. Fatty acid biosynthesis (n-C18:1)
   Acetoacetyl-ACP + 22 H+ + 7 Malonyl-[acyl-carrier protein] + 15 NADPH => 7 Acyl carrier protein + 7 CO2 + 8 H2O + 15 NADP+ + Cis-octadec-11-enoyl-[acyl-carrier protein] (n-C18:1)  (cytosol)
   Genes: WP_080872269.1 and WP_080872276.1 and WP_080872385.1 and WP_080872522.1 and WP_080872617.1 and WP_080872647.1

15. 3-hydroxy-myristoyl-ACP synthesis
   Dodecanoyl-ACP (n-C12:0ACP) + 2 H+ + Malonyl-[acyl-carrier protein] + NADPH => (R)-3-Hydroxytetradecanoyl-[acyl-carrier protein] + Acyl carrier protein + CO2 + NADP+  (cytosol)
   Genes: (WP_080872269.1 and WP_080872276.1) or (WP_080872269.1 and WP_080872522.1)

16. Beta-ketoacyl-ACP synthase (2), EC 2.3.1.180
   Acetyl-CoA + H+ + Malonyl-[acyl-carrier protein] => Acetoacetyl-ACP + CO2 + CoA  (cytosol)
   Genes: WP_080872264.1

17. Malonyl-ACP decarboxylase, EC 4.1.1.87
   H+ + Malonyl-[acyl-carrier protein] => Acetyl-ACP + CO2  (cytosol)
   Genes: WP_080872522.1

Subsystem: Membrane Lipid Metabolism